Bacterial secretion system - Methylomonas sp. LL1
KEGG pathway mell03070
Organism: Methylomonas sp. LL1 (Prokaryotes > Bacteria > other Gammaproteobacteria > Methylomonas)
The steps and any description are KEGG's general ones. This genome's genes are matched to them by orthology.
Class: Environmental Information Processing > Membrane transport

Gram-negative bacteria secrete a wide range of proteins whose functions include biogenesis of organelles, such as pilli and flagella, nutrient acquisition, virulence, and efflux of drugs and other toxins. Six distinct secretion systems have been shown to mediate protein export through the inner and outer membranes of Gram-negative bacteria. These pathways are highly conserved throughout the Gram-negative bacterial species. In Gram-positive bacteria, secreted proteins are commonly translocated across the single membrane by the Sec pathway or the two-arginine (Tat) pathway.

## Genes
* IVG45_02565: TolC family outer membrane protein [K12340]
* IVG45_18730: TolC family protein [K12340]
* IVG45_22025: TolC family protein [K12340]
* IVG45_05980: HlyD family type I secretion periplasmic adaptor subunit [K11003]
* IVG45_05985: type I secretion system permease/ATPase [K11004]
* gspD (IVG45_06715): type II secretion system secretin GspD [K02453]
* gspD (IVG45_07235): type II secretion system secretin GspD [K02453]
* IVG45_07240: hypothetical protein [K02452]
* IVG45_06760: type II secretion system F family protein [K02455]
* gspF (IVG45_07225): type II secretion system inner membrane protein GspF [K02455]
* gspG (IVG45_06755): type II secretion system major pseudopilin GspG [K02456]
* gspG (IVG45_07210): type II secretion system major pseudopilin GspG [K02456]
* IVG45_06750: GspH/FimT family pseudopilin [K02457]
* gspH (IVG45_07205): type II secretion system minor pseudopilin GspH [K02457]
* IVG45_06745: prepilin-type N-terminal cleavage/methylation domain-containing protein [K02458]
* gspI (IVG45_07200): type II secretion system minor pseudopilin GspI [K02458]
* IVG45_06740: prepilin-type N-terminal cleavage/methylation domain-containing protein [K02459]
* gspJ (IVG45_07195): type II secretion system minor pseudopilin GspJ [K02459]
* IVG45_06735: general secretion pathway protein GspK [K02460]
* gspK (IVG45_07190): type II secretion system minor pseudopilin GspK [K02460]
* IVG45_06730: PilN domain-containing protein [K02461]
* gspL (IVG45_07185): type II secretion system protein GspL [K02461]
* IVG45_06725: type II secretion system protein M [K02462]
* IVG45_07180: type II secretion system protein M [K02462]
* gspE (IVG45_07230): type II secretion system ATPase GspE [K02454; EC 7.4.2.8]
* gspE (IVG45_07410): type II secretion system ATPase GspE [K02454; EC 7.4.2.8]
* IVG45_08055: type II/IV secretion system protein [K02454; EC 7.4.2.8]
* secD (IVG45_20575): protein translocase subunit SecD [K03072]
* secF (IVG45_05095): protein translocase subunit SecF [K03074]
* secE (IVG45_19865): preprotein translocase subunit SecE [K03073]
* secG (IVG45_00630): preprotein translocase subunit SecG [K03075]
* secY (IVG45_20030): preprotein translocase subunit SecY [K03076]
* yajC (IVG45_20580): preprotein translocase subunit YajC [K03210]
* yidC (IVG45_18350): membrane protein insertase YidC [K03217]
* secA (IVG45_19650): preprotein translocase subunit SecA [K03070; EC 7.4.2.8]
* ftsY (IVG45_10535): signal recognition particle-docking protein FtsY [K03110]
* secB (IVG45_16900): protein-export chaperone SecB [K03071]
* ffh (IVG45_20430): signal recognition particle protein [K03106; EC 3.6.5.4]
* IVG45_11020: Sec-independent protein translocase subunit TatA [K03116]
* tatA (IVG45_16245): twin-arginine translocase TatA/TatE family subunit [K03116]
* tatB (IVG45_16240): twin-arginine translocase subunit TatB [K03117]
* tatC (IVG45_16235): twin-arginine translocase subunit TatC [K03118]
* tssI (IVG45_21410): type VI secretion system tip protein VgrG [K11904]
* IVG45_21480: type VI secretion system tube protein Hcp [K11903]
* tssJ (IVG45_22190): type VI secretion system lipoprotein TssJ [K11906]
* tssM (IVG45_22215): type VI secretion system membrane subunit TssM [K11891]
* IVG45_22210: DotU family type IV/VI secretion system protein [K11892]
* tssH (IVG45_21455): type VI secretion system ATPase TssH [K11907]
* tagH (IVG45_22200): type VI secretion system-associated FHA domain protein TagH [K11913]
